De Novo Triacylglycerol Biosynthesis TG(22:0/a-25:0/i-24:0) (SMP0109987, PW111030)

Organism: Bos taurus
Category: Metabolic

Reactions and transport:
1. NADH + Dihydroxyacetone phosphate + Hydrogen Ion => NAD + Glycerol 3-phosphate; catalysed by Glycerol-3-phosphate dehydrogenase [NAD(+)], cytoplasmic (GPD1)
2. Docosanoyl-CoA + Glycerol 3-phosphate => Coenzyme A + LPA(22:0/0:0); catalysed by Dihydroxyacetone phosphate acyltransferase (GNPAT)
3. Transport: LPA(22:0/0:0) [Mitochondrial Outer Membrane] => LPA(22:0/0:0) [Endoplasmic Reticulum Membrane]
4. Anteisopentacosanoyl-CoA + LPA(22:0/0:0) => Coenzyme A + PA(22:0/a-25:0); catalysed by 1-acyl-sn-glycerol-3-phosphate acyltransferase alpha (AGPAT1)
5. Water + PA(22:0/a-25:0) => DG(22:0/a-25:0/0:0) + Phosphate; catalysed by Lipin 1 (LPIN1)
6. Isotetracosanoyl-CoA + DG(22:0/a-25:0/0:0) => Coenzyme A + TG(22:0/a-25:0/i-24:0); catalysed by Diacylglycerol O-acyltransferase 1 (DGAT1)

Linked pathways:
Glycolysis via Dihydroxyacetone phosphate

Proteins:
Glycerol-3-phosphate dehydrogenase [NAD(+)], cytoplasmic (GPD1, Q5EA88); Dihydroxyacetone phosphate acyltransferase (GNPAT, A4IF87); Lipin 1 (LPIN1, E1BPE8); Diacylglycerol O-acyltransferase 1 (DGAT1, Q8MK44); 1-acyl-sn-glycerol-3-phosphate acyltransferase alpha (AGPAT1, Q95JH2)

Metabolites:
Anteisopentacosanoyl-CoA; Coenzyme A; DG(22:0/a-25:0/0:0); Dihydroxyacetone phosphate; Docosanoyl-CoA; Glycerol 3-phosphate; Hydrogen Ion; Isotetracosanoyl-CoA; LPA(22:0/0:0); NAD; NADH; PA(22:0/a-25:0); Phosphate; TG(22:0/a-25:0/i-24:0); Water

Summary:
A triglyceride (TG, triacylglycerol, TAG, or triacylglyceride) is an ester derived from glycerol and three fatty acids. Triglycerides are the main constituents of body fat in humans and other animals, as well as vegetable fat. They are also present in the blood to enable the bidirectional transference of adipose fat and blood glucose from the liver, and are a major component of human skin oils (Wikipedia). De novo biosynthesis of triglycerides is also known as the phosphatidic acid pathway, and it is mainly associated with the liver and adipose tissue. All membrane-localized enzymes are coloured dark green in the image. First, dihydroxyacetone phosphate (or glycerone phosphate) from glycolysis is used by the cytosolic enzyme glycerol-3-phosphate dehydrogenase [NAD(+)] to synthesize sn-glycerol 3-phosphate. Second, the mitochondrial outer membrane enzyme glycerol-3-phosphate acyltransferase esterifies an acyl-group to the sn-1 position of sn-glycerol 3-phosphate to form 1-acyl-sn-glycerol 3-phosphate (lysophosphatidic acid or LPA). The next three steps are localized to the endoplasmic reticulum membrane. The enzyme 1-acyl-sn-glycerol-3-phosphate acyltransferase converts LPA into phosphatidic acid (1,2-diacyl-sn-glycerol 3-phosphate) by esterifying an acyl-group to the sn-2 position of the glycerol backbone. Next, magnesium-dependent phosphatidate phosphatase catalyzes the conversion of phosphatidic acid into diacylglycerol. Last, the enzyme diacylglycerol O-acyltransferase synthesizes triacylglycerol from diacylglycerol and a fatty acyl-CoA.